A KEGG organism pathway
Organism: Enterobacteriaceae bacterium bta3-1 (Prokaryotes > Bacteria > Enterobacteria > unclassified Enterobacteriaceae)
Derived from the reference map by orthology, which does not show that the pathway is active here.
Only part of this genome's gene assignments is listed here.

## Genes
F652_2640: Dihydrofolate reductase [K00287; EC 1.5.1.3]
F652_3692: 5-methyltetrahydrofolate--homocysteine methyltransferase [K00548; EC 2.1.1.13]
F652_2511: Thymidylate synthase [K00560; EC 2.1.1.45]
F652_52: glycine hydroxymethyltransferase [K00600; EC 2.1.2.1]
F652_4139: 5-formyltetrahydrofolate cyclo-ligase [K01934; EC 6.3.3.2]

This pathway is Folate transport and metabolism - Enterobacteriaceae bacterium bta3-1.
KEGG pathway ebb04981
Class: Organismal Systems > Digestive system
